One subsystem of AGORA 1.03 Enterobacter cloacae EcWSU1, a genome-scale metabolic model of Enterobacter cloacae EcWSU1: 27 reactions and 24 genes.

1. 1,4-beta-D-Glucan glucohydrolase, EC 3.2.1.21, 3.2.1.74
   cellobiose + H2O → 2 D-glucose  (cytosol)
   Genes: g.23417.CDS.3395 or g.23417.CDS.261 or g.23417.CDS.3928

2. beta-glucosidase (methyl-alpha-D-glucoside)
   H2O + alpha-Methyl-D-glucoside ⇌ D-glucose + methanol  (cytosol)
   Genes: g.23417.CDS.3395 or g.23417.CDS.261 or g.23417.CDS.3928

3. beta-glucosidase
   H2O + beta-Methylglucoside ⇌ D-glucose + methanol  (cytosol)
   Genes: g.23417.CDS.3395 or g.23417.CDS.261 or g.23417.CDS.3928

4. Maltose phosphorylase
   Maltose + phosphate ⇌ beta D-Glucose 1-phosphate + D-glucose  (cytosol)
   Genes: g.23417.CDS.2262 and g.23417.CDS.2262

5. alpha,alpha-Trehalose:orthophosphate beta-D-glucosyltransferase
   phosphate + Trehalose ⇌ beta D-Glucose 1-phosphate + D-glucose  (cytosol)
   Genes: g.23417.CDS.2262 and g.23417.CDS.2262

6. 1,4-beta-D-Glucan glucohydrolase, reversible
   cellobiose + H2O ⇌ 2 beta D-glucose  (cytosol)
   Genes: (g.23417.CDS.3928 or g.23417.CDS.261 or g.23417.CDS.3395) or g.23417.CDS.2934

7. beta-glucoside kinase, cellobiose kinase
   ATP + cellobiose → 6-Phospho-beta-D-glucosyl-(1,4)-D-glucose + ADP + H+  (cytosol)
   Genes: g.23417.CDS.1783

8. beta-fructofuranosidase, EC 3.2.1.26
   H2O + Sucrose 6-phosphate → D-Fructose + D-Glucose 6-phosphate  (cytosol)

9. alpha,alpha-trehalose-phosphate synthase (UDP-forming), EC 2.4.1.15
   D-Glucose 6-phosphate + UDPglucose → H+ + alpha,alpha-Trehalose 6-phosphate + UDP  (cytosol)
   Genes: g.23417.CDS.2383

10. trehalose-6-phosphate hydrolase, EC 3.2.1.122, 3.2.1.93
   H2O + alpha,alpha-Trehalose 6-phosphate → D-Glucose 6-phosphate + D-glucose  (cytosol)
   Genes: g.23417.CDS.294

11. trehalose-phosphatase, EC 3.1.3.12
   H2O + alpha,alpha-Trehalose 6-phosphate → phosphate + Trehalose  (cytosol)
   Genes: g.23417.CDS.2940

12. maltose trehalose isomerase, EC 5.4.99.16
   Trehalose ⇌ Maltose  (cytosol)
   Genes: g.23417.CDS.2285

13. Amylomaltase (maltotriose), EC 2.4.1.25
   Maltose + maltotriose → D-glucose + Maltotetraose  (cytosol)
   Genes: g.23417.CDS.4375

14. Amylomaltase (maltotetraose), EC 2.4.1.25
   Maltose + Maltotetraose → D-glucose + maltopentaose  (cytosol)
   Genes: g.23417.CDS.4375

15. Amylomaltase (maltopentaose), EC 2.4.1.25
   Maltose + maltopentaose → D-glucose + Maltohexaose  (cytosol)
   Genes: g.23417.CDS.4375

16. Amylomaltase (maltohexaose), EC 2.4.1.25
   Maltose + Maltohexaose → D-glucose + maltoheptaose  (cytosol)
   Genes: g.23417.CDS.4375

17. Maltodextrin phosphorylase (maltoheptaose), EC 2.4.1.1
   maltoheptaose + phosphate ⇌ D-Glucose 1-phosphate + Maltohexaose  (cytosol)
   Genes: g.23417.CDS.4116

18. 3 phospho D glyceroyl phosphate alpha D glucose 1 phosphate 6 phosphotransferase
   3-Phospho-D-glyceroyl phosphate + D-Glucose 1-phosphate ⇌ 3-Phospho-D-glycerate + Alpha-D-Glucose 1,6-bisphosphate  (cytosol)
   Genes: g.23417.CDS.4293

19. Maltodextrin phosphorylase (maltopentaose), EC 2.4.1.1
   maltopentaose + phosphate ⇌ D-Glucose 1-phosphate + Maltotetraose  (cytosol)
   Genes: g.23417.CDS.4116

20. Maltodextrin phosphorylase (maltohexaose), EC 2.4.1.1
   Maltohexaose + phosphate ⇌ D-Glucose 1-phosphate + maltopentaose  (cytosol)
   Genes: g.23417.CDS.4116

21. Alpha-Glucosidase, EC 3.2.1.20
   H2O + Maltose → 2 D-glucose  (cytosol)
   Genes: g.23417.CDS.1757 or g.23417.CDS.888 or g.23417.CDS.1332

22. maltose O-acetyltransferase, EC 2.3.1.79
   Acetyl-CoA + Maltose ⇌ Acetyl-maltose + CoA  (cytosol)
   Genes: g.23417.CDS.198

23. Alpha, Alpha-Trehalase, EC 3.2.1.28
   H2O + Trehalose → 2 D-glucose  (cytosol)
   Genes: g.23417.CDS.2980 or g.23417.CDS.4175

24. glycogen synthase (ADPGlc), EC 2.4.1.21
   ADP alpha-D-glucoside(2-) → ADP + Glycogen + H+  (cytosol)
   Genes: g.23417.CDS.4112

25. glycogen phosphorylase
   Glycogen + phosphate → D-Glucose 1-phosphate  (cytosol)
   Genes: g.23417.CDS.4116 or g.23417.CDS.4193

26. maltose-6-phosphate hydrolase
   H2O + Maltose 6-phosphate → D-Glucose 6-phosphate + D-glucose  (cytosol)
   Genes: g.23417.CDS.170 or g.23417.CDS.3675

27. UDPglucose Pyrophosphohydrolase, EC 3.6.1.45, 3.6.1.8, 3.6.1.9
   H2O + UDPglucose → D-Glucose 1-phosphate + 2 H+ + UMP  (cytosol)
   Genes: g.23417.CDS.476

Subsystem: Starch and sucrose metabolism